iIS312_Trypomastigote_20260219_7027 (ranaabarghout/kinGEMs): Purine metabolism
Organism: an organism or community that the file does not name
30 reactions and 33 genes.
The model file names no subsystems; reactions are grouped by the subsystem or pathway that their identifiers have in BiGG, VMH, KEGG or MetaCyc, so a group may be only a fragment of its pathway.

- ATP C10H12N5O13P3 + Alpha-D-Ribose 5-phosphate → AMP C10H12N5O7P + H+ + 5-Phospho-alpha-D-ribose 1-diphosphate in the cytosol. Phosphoribosylpyrophosphate synthetase (EC 2.7.6.1), encoded by TCDM_01624 or TCDM_02935 or TCDM_04347 or TCDM_07491.
- ATP C10H12N5O13P3 + Alpha-D-Ribose 5-phosphate → AMP C10H12N5O7P + H+ + 5-Phospho-alpha-D-ribose 1-diphosphate in the peroxisome/glyoxysome. Phosphoribosylpyrophosphate synthetase, encoded by TCDM_01624 or TCDM_02935 or TCDM_04347 or TCDM_07491.
- Hypoxanthine + 5-Phospho-alpha-D-ribose 1-diphosphate → IMP + Diphosphate in the peroxisome/glyoxysome. Hypoxanthine phosphoribosyltransferase (Hypoxanthine), encoded by TCDM_05590.
- H2O + IMP + NAD+ → H+ + NADH + Xanthosine 5'-phosphate in the peroxisome/glyoxysome. IMP dehydrogenase, glycosome, encoded by TCDM_09871. Closed in the default model.
- ATP C10H12N5O13P3 + IDP → ADP C10H12N5O10P2 + ITP in the cytosol. Nucleoside diphosphate kinase  ATPIDP (EC 2.7.4.6), encoded by TCDM_00105 or TCDM_02792.
- ATP C10H12N5O13P3 + DIDP; 2'-deoxyinosine-5'-diphosphate(3-) + H+ → ADP C10H12N5O10P2 + DITP(4-) in the cytosol. Nucleoside-diphophate kinase (ATP:IDP), encoded by TCDM_00105 or TCDM_02792.
- ATP + GMP → ADP + GDP in the endoplasmic reticulum. Guanylate kinase (GMP:ATP), encoded by TCDM_04894 or TCDM_06585.
- ATP + DGMP → ADP + DGDP in the endoplasmic reticulum. Deoxyguanylate kinase (dGMP:ATP), encoded by TCDM_04894 or TCDM_06585.
- ATP + GDP → ADP + GTP in the nucleus. Nucleoside-diphosphate kinase (ATP:GDP), nuclear (EC 2.7.4.6), encoded by TCDM_00105 or TCDM_02792.
- ATP + UDP → ADP + UTP in the nucleus. Nucleoside-diphosphate kinase (ATP:UDP), nuclear (EC 2.7.4.6), encoded by TCDM_00105 or TCDM_02792.
- ATP + CDP → ADP + CTP in the nucleus. Nucleoside-diphosphate kinase (ATP:CDP),nuclear (EC 2.7.4.6), encoded by TCDM_00105 or TCDM_02792.
- ATP + DTDP → ADP + DTTP in the nucleus. Nucleoside-diphosphate kinase (ATP:dTDP), nuclear (EC 2.7.4.6), encoded by TCDM_00105 or TCDM_02792.
- ATP + IDP → ADP + ITP in the nucleus. Nucleoside-diphosphate kinase (ATP:IDP), nuclear (EC 2.7.4.6), encoded by TCDM_00105 or TCDM_02792.
- ATP + DIDP; 2'-deoxyinosine-5'-diphosphate(3-) + H+ → ADP + DITP(4-) in the nucleus. Nucleoside-diphophate kinase (ATP:IDP), encoded by TCDM_00105 or TCDM_02792.
- GDP + Reduced tryparedoxin → DGDP + H2O + Oxidized tryparedoxin in the nucleus. Ribonucleoside-diphosphate reductase (GDP), nuclear (tryparedoxin) (EC 1.17.4.1), encoded by TCDM_04552 or TCDM_08240.
- ATP + DGDP → ADP + DGTP in the nucleus. Nucleoside-diphosphate kinase (ATP:dGDP), nuclear (EC 2.7.4.6), encoded by TCDM_00105 or TCDM_02792.
- CDP + Reduced tryparedoxin → DCDP + H2O + Oxidized tryparedoxin in the nucleus. Ribonucleoside-diphosphate reductase (CDP), nuclear (tryparedoxin) (EC 1.17.4.1), encoded by TCDM_04552 or TCDM_08241.
- ATP + DCDP → ADP + DCTP in the nucleus. Nucleoside-diphosphate kinase (ATP:dCDP), nuclear (EC 2.7.4.6), encoded by TCDM_00105 or TCDM_02792.
- Reduced tryparedoxin + UDP → DUDP + H2O + Oxidized tryparedoxin in the nucleus. Ribonucleoside-diphosphate reductase (UDP), nuclear (tryparedoxin) (EC 1.17.4.1), encoded by TCDM_04552 or TCDM_08242.
- ATP + DUDP → ADP + DUTP in the nucleus. Nucleoside-diphosphate kinase (ATP:dUDP), nuclear (EC 2.7.4.6), encoded by TCDM_00105 or TCDM_02792.
- Guanosine + H2O → Guanine + D-Ribose in the cytosol. Ribosylpyrimidine nucleosidase (EC 3.2.2.8, 3.2.2.1), encoded by TCDM_00313. Closed in the default model.
- 5-Amino-1-(5-Phospho-D-ribosyl)imidazole-4-carboxamide + Diphosphate → 5 Amino 4 imidazolecarboxyamide + 5-Phospho-alpha-D-ribose 1-diphosphate in the cytosol. 1-(5'-Phosphoribosyl)-5-amino-4-imidazolecarboxamide:pyrophosphate phosphoribosyltransferase, encoded by TCDM_01381 or TCDM_01382.
- ADP + Reduced tryparedoxin → DADP + H2O + Oxidized tryparedoxin in the nucleus. Ribonucleoside-diphosphate reductase, nuclear (tryparedoxin) (EC 1.17.4.1), encoded by TCDM_04552 or TCDM_08240.
- ATP + DADP → ADP + DATP in the nucleus. Nucleoside-diphosphate kinase (ATP:dADP), nuclear (EC 2.7.4.6), encoded by TCDM_00105 or TCDM_02792.
- Adenosine + ATP C10H12N5O13P3 → ADP C10H12N5O10P2 + AMP C10H12N5O7P + H+ in the peroxisome/glyoxysome. Adenosine kinase, encoded by TCDM_01513 or TCDM_02508.
- Adenosine + ATP C10H12N5O13P3 → ADP C10H12N5O10P2 + AMP + H+ in the mitochondria. Adenosine kinase, mitochondria (EC 2.7.1.74, 2.7.1.20), encoded by TCDM_01513 or TCDM_02509.
- Adenosine + ATP → ADP + AMP + H+ in the endoplasmic reticulum. Adenosine kinase, encoded by TCDM_01513 or TCDM_02510.
- ATP C10H12N5O13P3 + Deoxyadenosine → ADP C10H12N5O10P2 + DAMP + H+ in the cytosol. Deoxyadenosine kinase (EC 2.7.1.74, 2.7.1.145, 2.7.1.76), no gene assigned.
- AMP + ATP C10H12N5O13P3 → 2 ADP C10H12N5O10P2 in the mitochondria. Adenylate kinase  mitochondrial (EC 2.7.4.3), encoded by TCDM_03235 or TCDM_04158 or TCDM_08877 or TCDM_13770 or TCDM_13973 or TCDM_14420.
- AMP C10H12N5O7P + H2O → IMP + Ammonia in the peroxisome/glyoxysome. Adenosine monophosphate deaminase, encoded by TCDM_06911 or TCDM_06912 or TCDM_07353 or TCDM_07809 or TCDM_07810 or TCDM_08771.

Genes: TCDM_01624, TCDM_02935, TCDM_04347, TCDM_07491, TCDM_00105, TCDM_02792, TCDM_04894, TCDM_06585, TCDM_04552, TCDM_08240, TCDM_08241, TCDM_08242, TCDM_00313, TCDM_01381, TCDM_01382, TCDM_01513, TCDM_02508, TCDM_02509, TCDM_02510, TCDM_05590, TCDM_03235, TCDM_04158, TCDM_08877, TCDM_13770, TCDM_13973, TCDM_14420, TCDM_09871, TCDM_06911, TCDM_06912, TCDM_07353, TCDM_07809, TCDM_07810, TCDM_08771